Path2Models BMID000000141129: Polyketide sugar unit biosynthesis
Organism: Meiothermus silvanus (strain ATCC 700542 / DSM 9946 / VI-R2)
4 reactions and 11 genes.
The model assigns no subsystems; reactions are grouped by the KEGG pathway of their KEGG reaction, so a group may be only a fragment of its pathway. Arrows are two-way because the pipeline did not curate directions.

1. dTDP-6-deoxy-L-talose:NADP+ 4-oxidoreductase (MNXR19172_i), EC 1.1.1.133, 1.1.1.134
   H(+) + dTDP-4-dehydro-6-deoxy-L-mannose(2-) + NADPH <-> NADP(+) + dTDP-6-deoxy-beta-L-mannose  (intracellular)
   Genes: Mesil_2753 or MetaCyc_GJ9Q_2800_MONOMER

2. dTDP-4-dehydro-6-deoxy-D-glucose 3,5-epimerase (MNXR20325_i), EC 5.1.3.13
   dTDP-4-dehydro-6-deoxy-L-mannose(2-) <-> dTDP-4-dehydro-6-deoxy-alpha-D-glucose  (intracellular)
   Genes: Mesil_2752 or MetaCyc_GJ9Q_2799_MONOMER

3. dTDPglucose 4,6-hydro-lyase (MNXR5009_i), EC 4.2.1.46
   H2O + dTDP-4-dehydro-6-deoxy-alpha-D-glucose <-> dTDP-alpha-D-glucose  (intracellular)
   Genes: Mesil_2749 or Mesil_2751 or MetaCyc_GJ9Q_2798_MONOMER

4. dTTP:alpha-D-glucose-1-phosphate thymidylyltransferase (MNXR31449_i), EC 2.7.7.24, 2.7.7.33
   H(+) + diphosphate(3-) + dTDP-alpha-D-glucose <-> H(+) + dTTP(3-) + alpha-D-glucose 1-phosphate(2-)  (intracellular)
   Genes: Mesil_2754 or Mesil_2794 or MetaCyc_GJ9Q_2801_MONOMER or MetaCyc_GJ9Q_2841_MONOMER